Generic genome-scale metabolic model of Homo sapiens (QuantitativeBiology/ai-hackathon-humangem): Transport reactions (part 6 of 21)
Organism: Homo sapiens
4018 reactions and 538 genes.

reaction | equation | compartment | EC | gene rule | PMID
Transport of Phenylalanine by Y+Lat1 Or Y+Lat2 with Symport of H | arginine [cytosol] + H+ [extracellular] + phenylalanine [extracellular] → arginine [extracellular] + H+ [cytosol] + phenylalanine [cytosol] | several | - | (SLC7A6 and SLC3A2) or (SLC7A7 and SLC3A2) | 11546643, 18195088
Phenylalanine Transport by B0At3 | chloride [extracellular] + Na+ [extracellular] + phenylalanine [extracellular] → chloride [cytosol] + Na+ [cytosol] + phenylalanine [cytosol] | several | - | CLTRN and SLC6A18 | -
Transport of Methyl-Histidine by System N Transport | Na+ [cytosol] + 3-Methylhistidine [cytosol] ⇌ Na+ [extracellular] + 3-Methylhistidine [extracellular] | several | 3.1.1.4 | - | 2506342
Transport of Methyl-Histidine by System L Transport (Lat1) | leucine [cytosol] + 3-Methylhistidine [extracellular] ⇌ leucine [extracellular] + 3-Methylhistidine [cytosol] | several | 3.1.1.4 | - | 2506342
transport of chloride and leucine (cytosol to extracellular) | chloride [extracellular] + leucine [extracellular] + 2 Na+ [extracellular] → chloride [cytosol] + leucine [cytosol] + 2 Na+ [cytosol] | several | - | SLC6A14 | -
Transport of 3-O-Methyldopa | 3-O-methyldopa [extracellular] + leucine [cytosol] ⇌ 3-O-methyldopa [cytosol] + leucine [extracellular] | several | - | - | 2095572
Transport of 3-Methoxy-Tyrosine into Mitochondrial | 3-O-methyldopa [cytosol] → 3-O-methyldopa [mitochondria] | several | - | - | -
Leucine Transport by B0At3 | chloride [extracellular] + leucine [extracellular] + Na+ [extracellular] → chloride [cytosol] + leucine [cytosol] + Na+ [cytosol] | several | - | CLTRN and SLC6A18 | -
Transport of L-Threonine by Atb0 Transporter | chloride [extracellular] + 2 Na+ [extracellular] + threonine [extracellular] → chloride [cytosol] + 2 Na+ [cytosol] + threonine [cytosol] | several | - | SLC6A14 | 18195088
transport of threonine and tyrosine (cytosol to extracellular) | Na+ [extracellular] + threonine [cytosol] + tyrosine [extracellular] → Na+ [cytosol] + threonine [extracellular] + tyrosine [cytosol] | several | - | - | 14770309, 14770310
transport of tryptophan and tyrosine (cytosol to extracellular) | tryptophan [cytosol] + tyrosine [extracellular] ⇌ tryptophan [extracellular] + tyrosine [cytosol] | several | - | SLC7A5 | 14770309, 14770310
transport of tryptophan (cytosol to extracellular) | tryptophan [cytosol] ⇌ tryptophan [extracellular] | several | - | (SLC7A8 and SLC3A2) or SLC7A5 or SLC16A10 or SLC36A1 or SLC43A1 or SLC7A7 or SLC43A2 | 12930836, 16288981, 911815, 10049700, 10574970, 11389679, 11557028, 11564694, 12824232, 14574404
transport of tryptophan (cytosol to extracellular) | Na+ [extracellular] + tryptophan [extracellular] → Na+ [cytosol] + tryptophan [cytosol] | several | - | SLC6A19 | -
transport of tryptophan and valine (cytosol to extracellular) | tryptophan [cytosol] + valine [extracellular] ⇌ tryptophan [extracellular] + valine [cytosol] | several | - | SLC7A5 | 14770309, 14770310
transport of tryptophan and tyrosine (cytosol to extracellular) | Na+ [extracellular] + tryptophan [extracellular] + tyrosine [cytosol] → Na+ [cytosol] + tryptophan [cytosol] + tyrosine [extracellular] | several | - | SLC7A5 | 14770309, 14770310
transport of tryptophan and tyrosine (cytosol to extracellular) | Na+ [extracellular] + tryptophan [cytosol] + tyrosine [extracellular] → Na+ [cytosol] + tryptophan [extracellular] + tyrosine [cytosol] | several | - | - | 14770309, 14770310
transport of tryptophan and valine (cytosol to extracellular) | Na+ [extracellular] + tryptophan [extracellular] + valine [cytosol] → Na+ [cytosol] + tryptophan [cytosol] + valine [extracellular] | several | - | SLC7A5 | 14770309, 14770310
transport of tryptophan and valine (cytosol to extracellular) | Na+ [extracellular] + tryptophan [cytosol] + valine [extracellular] → Na+ [cytosol] + tryptophan [extracellular] + valine [cytosol] | several | - | - | 14770309, 14770310
Transport of L-Tryptophan by Atb0 Transporter | chloride [extracellular] + 2 Na+ [extracellular] + tryptophan [extracellular] → chloride [cytosol] + 2 Na+ [cytosol] + tryptophan [cytosol] | several | - | SLC6A14 | 18195088
Transport of 3-Hydroxy-L-Kynurenine | 3-hydroxy-L-kynurenine [extracellular] + tryptophan [cytosol] ⇌ 3-hydroxy-L-kynurenine [cytosol] + tryptophan [extracellular] | several | - | SLC7A5 | -
Tyrptophan Transport by B0At3 | chloride [extracellular] + Na+ [extracellular] + tryptophan [extracellular] → chloride [cytosol] + Na+ [cytosol] + tryptophan [cytosol] | several | - | CLTRN and SLC6A18 | -
transport of tyrosine and valine (cytosol to extracellular) | tyrosine [cytosol] + valine [extracellular] ⇌ tyrosine [extracellular] + valine [cytosol] | several | - | SLC7A5 | 14770309, 14770310
transport of tyrosine and valine (cytosol to extracellular) | Na+ [extracellular] + tyrosine [extracellular] + valine [cytosol] → Na+ [cytosol] + tyrosine [cytosol] + valine [extracellular] | several | - | - | 14770309, 14770310
transport of threonine and valine (cytosol to extracellular) | Na+ [extracellular] + threonine [cytosol] + valine [extracellular] → Na+ [cytosol] + threonine [extracellular] + valine [cytosol] | several | - | - | 14770309, 14770310
transport of methionine and valine (cytosol to extracellular) | methionine [extracellular] + Na+ [extracellular] + valine [cytosol] → methionine [cytosol] + Na+ [cytosol] + valine [extracellular] | several | - | SLC7A5 | 14770309, 14770310
transport of homoserine and valine (cytosol to extracellular) | homoserine [cytosol] + Na+ [extracellular] + valine [extracellular] → homoserine [extracellular] + Na+ [cytosol] + valine [cytosol] | several | - | - | 14770309, 14770310
transport of chloride and valine (cytosol to extracellular) | chloride [extracellular] + 2 Na+ [extracellular] + valine [extracellular] → chloride [cytosol] + 2 Na+ [cytosol] + valine [cytosol] | several | - | SLC6A14 | -
Valine Transport by B0At3 | chloride [extracellular] + Na+ [extracellular] + valine [extracellular] → chloride [cytosol] + Na+ [cytosol] + valine [cytosol] | several | - | CLTRN and SLC6A18 | -
Transport of L-Tyrosine by Atb0 Transporter | chloride [extracellular] + 2 Na+ [extracellular] + tyrosine [extracellular] → chloride [cytosol] + 2 Na+ [cytosol] + tyrosine [cytosol] | several | - | SLC6A14 | 18195088
Tyrosine Transport by B0At3 | chloride [extracellular] + Na+ [extracellular] + tyrosine [extracellular] → chloride [cytosol] + Na+ [cytosol] + tyrosine [cytosol] | several | - | CLTRN and SLC6A18 | -
transport of ornithine and threonine (cytosol to extracellular) | ornithine [extracellular] + threonine [cytosol] → ornithine [cytosol] + threonine [extracellular] | several | - | SLC7A9 and SLC7A6 and SLC3A1 | 14770309, 14770310
transport of citrulline and threonine (cytosol to extracellular) | citrulline [extracellular] + threonine [cytosol] → citrulline [cytosol] + threonine [extracellular] | several | - | SLC7A9 and SLC7A6 and SLC3A1 | 14770309, 14770310
transport of homoserine and ornithine (cytosol to extracellular) | homoserine [cytosol] + ornithine [extracellular] → homoserine [extracellular] + ornithine [cytosol] | several | - | SLC7A9 and SLC7A6 and SLC3A1 | 14770309, 14770310
transport of isoleucine and ornithine (cytosol to extracellular) | isoleucine [cytosol] + ornithine [extracellular] → isoleucine [extracellular] + ornithine [cytosol] | several | - | SLC7A9 and SLC7A6 and SLC3A1 | 14770309, 14770310
transport of chloride and isoleucine (cytosol to extracellular) | chloride [extracellular] + isoleucine [extracellular] + 2 Na+ [extracellular] → chloride [cytosol] + isoleucine [cytosol] + 2 Na+ [cytosol] | several | - | SLC6A14 | -
transport of isoleucine and lysine (cytosol to extracellular) | isoleucine [cytosol] + lysine [extracellular] → isoleucine [extracellular] + lysine [cytosol] | several | - | SLC7A9 and SLC7A6 and SLC3A1 | 14770309, 14770310
Iso-Leucine Transport by B0At3 | chloride [extracellular] + isoleucine [extracellular] + Na+ [extracellular] → chloride [cytosol] + isoleucine [cytosol] + Na+ [cytosol] | several | - | CLTRN and SLC6A18 | -
transport of citrulline and isoleucine (cytosol to extracellular) | citrulline [extracellular] + isoleucine [cytosol] → citrulline [cytosol] + isoleucine [extracellular] | several | - | SLC7A9 and SLC7A6 and SLC3A1 | 14770309, 14770310
transport of lysine (cytosol to peroxisome) | lysine [cytosol] → lysine [peroxisome] | several | - | PXMP2 | 19352492
transport of lysine (cytosol to nucleus) | lysine [cytosol] ⇌ lysine [nucleus] | several | - | - | -
Transport of Methionine by Y+Lat1 Or Y+Lat2 with Symporter of H | arginine [cytosol] + H+ [extracellular] + methionine [extracellular] → arginine [extracellular] + H+ [cytosol] + methionine [cytosol] | several | - | (SLC7A6 and SLC3A2) or (SLC7A7 and SLC3A2) | 11546643, 18195088
transport of chloride and methionine (cytosol to extracellular) | chloride [extracellular] + methionine [extracellular] + 2 Na+ [extracellular] → chloride [cytosol] + methionine [cytosol] + 2 Na+ [cytosol] | several | - | SLC6A14 | -
Methionine Transport by B0At3 | chloride [extracellular] + methionine [extracellular] + Na+ [extracellular] → chloride [cytosol] + methionine [cytosol] + Na+ [cytosol] | several | - | CLTRN and SLC6A18 | -
transport of ornithine (cytosol to mitochondria) | H+ [cytosol] + ornithine [mitochondria] → H+ [mitochondria] + ornithine [cytosol] | several | - | SLC25A15 or SLC25A2 | 14598172, 8132483
transport of lysine (cytosol to mitochondria) | H+ [cytosol] + lysine [mitochondria] → H+ [mitochondria] + lysine [cytosol] | several | - | SLC25A15 or SLC25A2 | 14598172, 8132483
transport of lysine (cytosol to extracellular) | lysine [extracellular] + Na+ [extracellular] → lysine [cytosol] + Na+ [cytosol] | several | - | SLC22A5 | -
transport of chloride and lysine (cytosol to extracellular) | chloride [extracellular] + lysine [extracellular] + 2 Na+ [extracellular] → chloride [cytosol] + lysine [cytosol] + 2 Na+ [cytosol] | several | - | SLC6A14 | -
transport of citrulline and homoserine (cytosol to extracellular) | citrulline [extracellular] + homoserine [cytosol] → citrulline [cytosol] + homoserine [extracellular] | several | - | SLC7A9 and SLC7A6 and SLC3A1 | 14770309, 14770310
Transport of L-Homoserine, Mitochondrial | homoserine [mitochondria] ⇌ homoserine [cytosol] | several | - | - | -
Diffusion of Putriscine into the Endothelial Cells | putrescine [extracellular] ⇌ putrescine [cytosol] | several | - | - | 9505881, 11564949
transport of putrescine (cytosol to mitochondria) | putrescine [cytosol] ⇌ putrescine [mitochondria] | several | - | - | 1526979
transport of chloride and histidine (cytosol to extracellular) | chloride [extracellular] + histidine [extracellular] + 2 Na+ [extracellular] → chloride [cytosol] + histidine [cytosol] + 2 Na+ [cytosol] | several | - | SLC6A14 | -
Transport of L-Glutamine by Atb0 Transporter | chloride [extracellular] + glutamine [extracellular] + 2 Na+ [extracellular] → chloride [cytosol] + glutamine [cytosol] + 2 Na+ [cytosol] | several | - | SLC6A14 | 18195088
transport of cysteine (cytosol to extracellular) | cysteine [extracellular] + Na+ [extracellular] → cysteine [cytosol] + Na+ [cytosol] | several | - | SLC6A15 or SLC1A5 or SLC1A4 or SLC38A4 or SLC6A19 | 12845534, 10823827, 11452978, 15632147
transport of chloride and cysteine (cytosol to extracellular) | chloride [extracellular] + cysteine [extracellular] + 2 Na+ [extracellular] → chloride [cytosol] + cysteine [cytosol] + 2 Na+ [cytosol] | several | - | SLC6A14 | -
Cysteine Transport by B0At3 | chloride [extracellular] + cysteine [extracellular] + Na+ [extracellular] → chloride [cytosol] + cysteine [cytosol] + Na+ [cytosol] | several | - | CLTRN and SLC6A18 | -
transport of alanine (cytosol to extracellular) | alanine [extracellular] + H+ [extracellular] → alanine [cytosol] + H+ [cytosol] | several | - | SLC36A1 or SLC36A4 or SLC36A3 or SLC36A2 | 12748860
Transport of Hydroxy-Proline | alanine [extracellular] + Na+ [extracellular] + trans-4-hydroxy-L-proline [cytosol] → alanine [cytosol] + Na+ [cytosol] + trans-4-hydroxy-L-proline [extracellular] | several | - | SLC1A4 | 14502423, 17475673
transport of trans-4-hydroxy-L-proline (cytosol to extracellular) | chloride [extracellular] + 2 Na+ [extracellular] + trans-4-hydroxy-L-proline [extracellular] → chloride [cytosol] + 2 Na+ [cytosol] + trans-4-hydroxy-L-proline [cytosol] | several | - | CLTRN and SLC6A20 | 19657969, 15632147, 18195088, 18400692, 19184091
Transport of Trans-4-Hydroxy-L-Proline | trans-4-hydroxy-L-proline [extracellular] ⇌ trans-4-hydroxy-L-proline [mitochondria] | several | - | - | -
transport of alanine and chloride (cytosol to extracellular) | alanine [extracellular] + chloride [extracellular] + 2 Na+ [extracellular] → alanine [cytosol] + chloride [cytosol] + 2 Na+ [cytosol] | several | - | SLC6A14 | -
transport of alanine (cytosol to extracellular) | alanine [extracellular] + H+ [cytosol] + Na+ [extracellular] → alanine [cytosol] + H+ [extracellular] + Na+ [cytosol] | several | - | SLC38A5 | -
Alanine Transport by B0At3 | alanine [extracellular] + chloride [extracellular] + Na+ [extracellular] → alanine [cytosol] + chloride [cytosol] + Na+ [cytosol] | several | - | CLTRN and SLC6A18 | -
transport of chloride (cytosol to extracellular) | chloride [extracellular] → chloride [cytosol] | several | - | SLC26A7 or SLC26A9 | 12811560
transport of chloride (cytosol to extracellular) | chloride [extracellular] + Na+ [extracellular] → chloride [cytosol] + Na+ [cytosol] | several | - | SLC12A3 | -
transport of chloride (cytosol to extracellular) | chloride [extracellular] + HCO3- [cytosol] → chloride [cytosol] + HCO3- [extracellular] | several | - | SLC4A1 or SLC26A4 or SLC26A3 or SLC4A9 or SLC4A3 or SLC4A2 | -
transport of glutathionyl-leukotriene C4 (cytosol to extracellular) | glutathionyl-leukotriene C4 [cytosol] + HCO3- [cytosol] + noradrenaline [extracellular] ⇌ glutathionyl-leukotriene C4 [extracellular] + HCO3- [extracellular] + noradrenaline [cytosol] | several | - | SLCO1A2 or SLCO1B3 | 14579113
transport of glutathionyl-leukotriene C4 (cytosol to extracellular) | glutathionyl-leukotriene C4 [cytosol] + HCO3- [cytosol] + serotonin [extracellular] ⇌ glutathionyl-leukotriene C4 [extracellular] + HCO3- [extracellular] + serotonin [cytosol] | several | - | SLCO1A2 or SLCO1B3 | 14579113
transport of acetylcholine (cytosol to extracellular) | acetylcholine [extracellular] + glutathionyl-leukotriene C4 [cytosol] + HCO3- [cytosol] ⇌ acetylcholine [cytosol] + glutathionyl-leukotriene C4 [extracellular] + HCO3- [extracellular] | several | - | SLCO1A2 or SLCO1B3 | 14579113
transport of acetylcholine (cytosol to extracellular) | acetylcholine [extracellular] + HCO3- [cytosol] + S-glutathionyl-2-4-dinitrobenzene [cytosol] ⇌ acetylcholine [cytosol] + HCO3- [extracellular] + S-glutathionyl-2-4-dinitrobenzene [extracellular] | several | - | SLCO1B3 | 14579113
transport of acetylcholine (cytosol to extracellular) | acetylcholine [extracellular] + HCO3- [cytosol] + S-glutathionyl-ethacrynic acid [cytosol] ⇌ acetylcholine [cytosol] + HCO3- [extracellular] + S-glutathionyl-ethacrynic acid [extracellular] | several | - | SLCO1A2 or SLCO1B3 | 14579113
transport of acetylcholine and GSH (cytosol to extracellular) | acetylcholine [extracellular] + GSH [cytosol] + HCO3- [cytosol] ⇌ acetylcholine [cytosol] + GSH [extracellular] + HCO3- [extracellular] | several | - | SLCO1A2 and SLCO1B3 | 14579113
transport of acetylcholine (cytosol to extracellular) | acetylcholine [cytosol] ⇌ acetylcholine [extracellular] | several | - | SLC22A2 or SLC22A3 or SLC22A1 | 12883891
transport of acetylcholine (cytosol to extracellular) | 3 acetylcholine [cytosol] + 2 ATP [cytosol] + 2 H2O [cytosol] → 3 acetylcholine [extracellular] + 2 ADP [cytosol] + 2 H+ [cytosol] + 2 Pi [cytosol] | several | - | SLC18A3 | -
transport of acetylcholine (cytosol to nucleus) | acetylcholine [cytosol] ⇌ acetylcholine [nucleus] | several | - | - | -
Resistance-Nodulation-Cell Division (Rnd) Tcdb:2.A.60.1.2 | 20-HETE [extracellular] + GSH [cytosol] + HCO3- [cytosol] ⇌ 20-HETE [cytosol] + GSH [extracellular] + HCO3- [extracellular] | several | - | SLCO2A1 | 11076394, 11076396, 14579113
Resistance-Nodulation-Cell Division (Rnd) Tcdb:2.A.60.1.5 | 20-HETE [extracellular] + glutathionyl-leukotriene C4 [cytosol] + HCO3- [cytosol] ⇌ 20-HETE [cytosol] + glutathionyl-leukotriene C4 [extracellular] + HCO3- [extracellular] | several | - | SLCO1B1 | 11076396, 14579113
Resistance-Nodulation-Cell Division (Rnd) Tcdb:2.A.60.1.5 | 20-HETE [extracellular] + HCO3- [cytosol] + S-glutathionyl-2-4-dinitrobenzene [cytosol] ⇌ 20-HETE [cytosol] + HCO3- [extracellular] + S-glutathionyl-2-4-dinitrobenzene [extracellular] | several | - | SLCO1B1 | 11076396, 14579113
Resistance-Nodulation-Cell Division (Rnd) Tcdb:2.A.60.1.5 | 20-HETE [extracellular] + HCO3- [cytosol] + S-glutathionyl-ethacrynic acid [cytosol] ⇌ 20-HETE [cytosol] + HCO3- [extracellular] + S-glutathionyl-ethacrynic acid [extracellular] | several | - | SLCO1B1 | 11076396, 14579113
Organic Anion Transporter 5 Utilized Transport | 20-HETE [extracellular] ⇌ 20-HETE [cytosol] | several | - | SLC22A10 | 11023036, 12739169, 12856180, 12883891, 1554704, 18021224, 4553030, 793184, 8725559, 8781017
Transport of W-Hydroxyl Arachidonic Acid, Active Transport | 20-HETE [cytosol] + ATP [cytosol] + H2O [cytosol] → 20-HETE [extracellular] + ADP [cytosol] + H+ [cytosol] + Pi [cytosol] | several | - | - | 24653705, 9831619, 5555776, 23104810
transport of noradrenaline (cytosol to extracellular) | HCO3- [cytosol] + noradrenaline [extracellular] + S-glutathionyl-2-4-dinitrobenzene [cytosol] ⇌ HCO3- [extracellular] + noradrenaline [cytosol] + S-glutathionyl-2-4-dinitrobenzene [extracellular] | several | - | SLCO1A2 or SLCO1B3 | 14579113
transport of noradrenaline (cytosol to extracellular) | HCO3- [cytosol] + noradrenaline [extracellular] + S-glutathionyl-ethacrynic acid [cytosol] ⇌ HCO3- [extracellular] + noradrenaline [cytosol] + S-glutathionyl-ethacrynic acid [extracellular] | several | - | SLCO1A2 or SLCO1B3 | 14579113
transport of serotonin (cytosol to extracellular) | HCO3- [cytosol] + serotonin [extracellular] + S-glutathionyl-2-4-dinitrobenzene [cytosol] ⇌ HCO3- [extracellular] + serotonin [cytosol] + S-glutathionyl-2-4-dinitrobenzene [extracellular] | several | - | SLCO1A2 or SLCO1B3 | 14579113
transport of serotonin (cytosol to extracellular) | HCO3- [cytosol] + serotonin [extracellular] + S-glutathionyl-ethacrynic acid [cytosol] ⇌ HCO3- [extracellular] + serotonin [cytosol] + S-glutathionyl-ethacrynic acid [extracellular] | several | - | SLCO1A2 or SLCO1B3 | 14579113
transport of dopamine and glutathionyl-leukotriene C4 (cytosol to extracellular) | dopamine [extracellular] + glutathionyl-leukotriene C4 [cytosol] + HCO3- [cytosol] ⇌ dopamine [cytosol] + glutathionyl-leukotriene C4 [extracellular] + HCO3- [extracellular] | several | - | SLCO1A2 or SLCO1B3 | 14579113
transport of dopamine (cytosol to extracellular) | dopamine [extracellular] + HCO3- [cytosol] + S-glutathionyl-2-4-dinitrobenzene [cytosol] ⇌ dopamine [cytosol] + HCO3- [extracellular] + S-glutathionyl-2-4-dinitrobenzene [extracellular] | several | - | SLCO1A2 or SLCO1B3 | 14579113
transport of dopamine (cytosol to extracellular) | dopamine [extracellular] + HCO3- [cytosol] + S-glutathionyl-ethacrynic acid [cytosol] ⇌ dopamine [cytosol] + HCO3- [extracellular] + S-glutathionyl-ethacrynic acid [extracellular] | several | - | SLCO1A2 or SLCO1B3 | 14579113
transport of dopamine and GSH (cytosol to extracellular) | dopamine [extracellular] + GSH [cytosol] + HCO3- [cytosol] ⇌ dopamine [cytosol] + GSH [extracellular] + HCO3- [extracellular] | several | - | SLCO1A2 and SLCO1B3 | 14579113
transport of dopamine (cytosol to extracellular) | dopamine [cytosol] ⇌ dopamine [extracellular] | several | - | SLC22A2 or SLC22A3 or SLC29A4 or SLC22A1 | 12883891
transport of dopamine (cytosol to extracellular) | dopamine [extracellular] + 2 Na+ [extracellular] → dopamine [cytosol] + 2 Na+ [cytosol] | several | - | SLC6A2 or SLC6A3 | -
transport of dopamine (cytosol to extracellular) | 2 ATP [cytosol] + 3 dopamine [cytosol] + 2 H2O [cytosol] → 2 ADP [cytosol] + 3 dopamine [extracellular] + 2 H+ [cytosol] + 2 Pi [cytosol] | several | - | SLC18A1 or SLC18A2 | -
transport of dopamine (cytosol to extracellular) | dopamine [extracellular] + Na+ [extracellular] → dopamine [cytosol] + Na+ [cytosol] | several | - | SLC6A3 | -
transport of dopamine (cytosol to mitochondria) | dopamine [cytosol] + H+ [inner mitochondria] → dopamine [mitochondria] + H+ [mitochondria] | several | - | SLC29A4 | -
transport of dopamine (cytosol to Golgi apparatus) | dopamine [cytosol] ⇌ dopamine [Golgi apparatus] | several | - | SLC29A4 | -
Dopa Transport by Ent4 | dopamine [extracellular] + H+ [extracellular] ⇌ dopamine [cytosol] + H+ [cytosol] | several | - | SLC29A4 | -
transport of GSH and histamine (cytosol to extracellular) | GSH [cytosol] + HCO3- [cytosol] + histamine [extracellular] ⇌ GSH [extracellular] + HCO3- [extracellular] + histamine [cytosol] | several | - | SLCO1A2 and SLCO1B3 | 14579113
transport of GSH and lithocholate (cytosol to extracellular) | GSH [cytosol] + HCO3- [cytosol] + lithocholate [extracellular] ⇌ GSH [extracellular] + HCO3- [extracellular] + lithocholate [cytosol] | several | - | SLCO1A2 and SLCO1B3 | 11076394, 11076396, 14579113
transport of GSH and taurolithocholate (cytosol to extracellular) | GSH [cytosol] + HCO3- [cytosol] + taurolithocholate [extracellular] ⇌ GSH [extracellular] + HCO3- [extracellular] + taurolithocholate [cytosol] | several | - | SLCO1A2 and SLCO1B3 | 11076394, 11076396, 14579113
transport of glycolithocholate and GSH (cytosol to extracellular) | glycolithocholate [extracellular] + GSH [cytosol] + HCO3- [cytosol] ⇌ glycolithocholate [cytosol] + GSH [extracellular] + HCO3- [extracellular] | several | - | SLCO1A2 and SLCO1B3 | 11076394, 11076396, 14579113
transport of glutathionyl-leukotriene C4 (cytosol to extracellular) | glutathionyl-leukotriene C4 [cytosol] + glycolithocholate [extracellular] + HCO3- [cytosol] ⇌ glutathionyl-leukotriene C4 [extracellular] + glycolithocholate [cytosol] + HCO3- [extracellular] | several | - | SLCO1A2 and SLCO1B3 | 11076394, 11076396, 14579113
transport of glutathionyl-leukotriene C4 (cytosol to extracellular) | glutathionyl-leukotriene C4 [cytosol] + HCO3- [cytosol] + histamine [extracellular] ⇌ glutathionyl-leukotriene C4 [extracellular] + HCO3- [extracellular] + histamine [cytosol] | several | - | SLCO1A2 and SLCO1B3 | 14579113
transport of glutathionyl-leukotriene C4 (cytosol to extracellular) | glutathionyl-leukotriene C4 [cytosol] + HCO3- [cytosol] + lithocholate [extracellular] ⇌ glutathionyl-leukotriene C4 [extracellular] + HCO3- [extracellular] + lithocholate [cytosol] | several | - | SLCO1A2 and SLCO1B3 | 11076394, 11076396, 14579113
transport of glutathionyl-leukotriene C4 (cytosol to extracellular) | glutathionyl-leukotriene C4 [cytosol] + HCO3- [cytosol] + taurolithocholate [extracellular] ⇌ glutathionyl-leukotriene C4 [extracellular] + HCO3- [extracellular] + taurolithocholate [cytosol] | several | - | SLCO1A2 and SLCO1B3 | 11076394, 11076396, 14579113
transport of glutathionyl-leukotriene C4 (cytosol to extracellular) | glutathionyl-leukotriene C4 [cytosol] + HCO3- [cytosol] + ursodeoxycholate [extracellular] ⇌ glutathionyl-leukotriene C4 [extracellular] + HCO3- [extracellular] + ursodeoxycholate [cytosol] | several | - | SLCO1A2 and SLCO1B3 | 11076394, 11076396, 14579113
transport of glutathionyl-leukotriene C4 (cytosol to extracellular) | glutathionyl-leukotriene C4 [cytosol] + HCO3- [cytosol] + tauroursodeoxycholate [extracellular] ⇌ glutathionyl-leukotriene C4 [extracellular] + HCO3- [extracellular] + tauroursodeoxycholate [cytosol] | several | - | SLCO1A2 and SLCO1B3 | 11076394, 11076396, 14579113
transport of glutathionyl-leukotriene C4 (cytosol to extracellular) | glutathionyl-leukotriene C4 [cytosol] + glycoursodeoxycholate [extracellular] + HCO3- [cytosol] ⇌ glutathionyl-leukotriene C4 [extracellular] + glycoursodeoxycholate [cytosol] + HCO3- [extracellular] | several | - | SLCO1A2 and SLCO1B3 | 11076394, 11076396, 14579113
transport of glutathionyl-leukotriene C4 (cytosol to extracellular) | glutathionyl-leukotriene C4 [cytosol] + HCO3- [cytosol] + sulfoglycolithocholate [extracellular] ⇌ glutathionyl-leukotriene C4 [extracellular] + HCO3- [extracellular] + sulfoglycolithocholate [cytosol] | several | - | SLCO1A2 and SLCO1B3 | 11076394, 11076396, 14579113
transport of glutathionyl-leukotriene C4 (cytosol to extracellular) | glutathionyl-leukotriene C4 [cytosol] + HCO3- [cytosol] + sulfotaurolithocholate [extracellular] ⇌ glutathionyl-leukotriene C4 [extracellular] + HCO3- [extracellular] + sulfotaurolithocholate [cytosol] | several | - | SLCO1A2 and SLCO1B3 | 11076394, 11076396, 14579113
transport of glutathionyl-leukotriene C4 (cytosol to extracellular) | glutathionyl-leukotriene C4 [cytosol] + HCO3- [cytosol] + sulfochenodeoxycholate [extracellular] ⇌ glutathionyl-leukotriene C4 [extracellular] + HCO3- [extracellular] + sulfochenodeoxycholate [cytosol] | several | - | SLCO1A2 and SLCO1B3 | 11076394, 11076396, 14579113
transport of bilirubin (cytosol to extracellular) | bilirubin [extracellular] + glutathionyl-leukotriene C4 [cytosol] + HCO3- [cytosol] ⇌ bilirubin [cytosol] + glutathionyl-leukotriene C4 [extracellular] + HCO3- [extracellular] | several | - | SLCO1A2 and SLCO1B3 | 14579113, 11076396
transport of bilirubin (cytosol to endoplasmic reticulum) | bilirubin [cytosol] ⇌ bilirubin [endoplasmic reticulum] | several | - | - | 12883891, 12856180, 11023036, 1554704, 18021224, 4553030, 793184, 8725559, 8781017, 12739169
transport of bilirubin (cytosol to endoplasmic reticulum) | bilirubin [cytosol] + Na+ [cytosol] ⇌ bilirubin [endoplasmic reticulum] + Na+ [endoplasmic reticulum] | several | - | CP | 11023036, 1554704, 18021224, 4553030, 8725559
transport of bilirubin and GSH (cytosol to extracellular) | bilirubin [extracellular] + GSH [cytosol] + HCO3- [cytosol] ⇌ bilirubin [cytosol] + GSH [extracellular] + HCO3- [extracellular] | several | - | SLCO1A2 and SLCO1B3 | 11076394, 11076396, 14579113
transport of bilirubin (cytosol to extracellular) | bilirubin [extracellular] + HCO3- [cytosol] + S-glutathionyl-2-4-dinitrobenzene [cytosol] ⇌ bilirubin [cytosol] + HCO3- [extracellular] + S-glutathionyl-2-4-dinitrobenzene [extracellular] | several | - | SLCO1A2 and SLCO1B3 | 14579113, 11076396
transport of bilirubin (cytosol to extracellular) | bilirubin [extracellular] + HCO3- [cytosol] + S-glutathionyl-ethacrynic acid [cytosol] ⇌ bilirubin [cytosol] + HCO3- [extracellular] + S-glutathionyl-ethacrynic acid [extracellular] | several | - | SLCO1A2 and SLCO1B3 | 14579113, 11076396
transport of histamine (cytosol to extracellular) | HCO3- [cytosol] + histamine [extracellular] + S-glutathionyl-2-4-dinitrobenzene [cytosol] ⇌ HCO3- [extracellular] + histamine [cytosol] + S-glutathionyl-2-4-dinitrobenzene [extracellular] | several | - | SLCO1A2 and SLCO1B3 | 14579113
transport of histamine (cytosol to extracellular) | HCO3- [cytosol] + histamine [extracellular] + S-glutathionyl-ethacrynic acid [cytosol] ⇌ HCO3- [extracellular] + histamine [cytosol] + S-glutathionyl-ethacrynic acid [extracellular] | several | - | SLCO1A2 and SLCO1B3 | 14579113
transport of GSH and ursodeoxycholate (cytosol to extracellular) | GSH [cytosol] + HCO3- [cytosol] + ursodeoxycholate [extracellular] ⇌ GSH [extracellular] + HCO3- [extracellular] + ursodeoxycholate [cytosol] | several | - | SLCO1A2 and SLCO1B3 | 11076394, 11076396, 14579113
transport of GSH and tauroursodeoxycholate (cytosol to extracellular) | GSH [cytosol] + HCO3- [cytosol] + tauroursodeoxycholate [extracellular] ⇌ GSH [extracellular] + HCO3- [extracellular] + tauroursodeoxycholate [cytosol] | several | - | SLCO1A2 and SLCO1B3 | 11076394, 11076396, 14579113
transport of glycoursodeoxycholate and GSH (cytosol to extracellular) | glycoursodeoxycholate [extracellular] + GSH [cytosol] + HCO3- [cytosol] ⇌ glycoursodeoxycholate [cytosol] + GSH [extracellular] + HCO3- [extracellular] | several | - | SLCO1A2 and SLCO1B3 | 11076394, 11076396, 14579113
transport of glycoursodeoxycholate (cytosol to extracellular) | glycoursodeoxycholate [extracellular] + HCO3- [cytosol] + S-glutathionyl-2-4-dinitrobenzene [cytosol] ⇌ glycoursodeoxycholate [cytosol] + HCO3- [extracellular] + S-glutathionyl-2-4-dinitrobenzene [extracellular] | several | - | SLCO1A2 and SLCO1B3 | 11076394, 11076396, 14579113
transport of glycoursodeoxycholate (cytosol to extracellular) | glycoursodeoxycholate [extracellular] + HCO3- [cytosol] + S-glutathionyl-ethacrynic acid [cytosol] ⇌ glycoursodeoxycholate [cytosol] + HCO3- [extracellular] + S-glutathionyl-ethacrynic acid [extracellular] | several | - | SLCO1A2 and SLCO1B3 | 11076394, 11076396, 14579113
transport of GSH and sulfoglycolithocholate (cytosol to extracellular) | GSH [cytosol] + HCO3- [cytosol] + sulfoglycolithocholate [extracellular] ⇌ GSH [extracellular] + HCO3- [extracellular] + sulfoglycolithocholate [cytosol] | several | - | SLCO1A2 and SLCO1B3 | 11076394, 11076396, 14579113
transport of GSH and sulfotaurolithocholate (cytosol to extracellular) | GSH [cytosol] + HCO3- [cytosol] + sulfotaurolithocholate [extracellular] ⇌ GSH [extracellular] + HCO3- [extracellular] + sulfotaurolithocholate [cytosol] | several | - | SLCO1A2 and SLCO1B3 | 11076394, 11076396, 14579113
transport of GSH and thyroxine (cytosol to extracellular) | GSH [cytosol] + HCO3- [cytosol] + thyroxine [extracellular] ⇌ GSH [extracellular] + HCO3- [extracellular] + thyroxine [cytosol] | several | - | SLCO1A2 and SLCO1B3 | 11076394, 11076396, 14579113
transport of GSH and triiodothyronine (cytosol to extracellular) | GSH [cytosol] + HCO3- [cytosol] + triiodothyronine [extracellular] ⇌ GSH [extracellular] + HCO3- [extracellular] + triiodothyronine [cytosol] | several | - | SLCO1A2 and SLCO1B3 | 11076394, 11076396, 14579113
transport of GSH and reverse triiodthyronine (cytosol to extracellular) | GSH [cytosol] + HCO3- [cytosol] + reverse triiodthyronine [extracellular] ⇌ GSH [extracellular] + HCO3- [extracellular] + reverse triiodthyronine [cytosol] | several | - | SLCO1A2 and SLCO1B3 | 11076394, 11076396, 14579113
transport of GSH and prostaglandin E2 (cytosol to extracellular) | GSH [cytosol] + HCO3- [cytosol] + prostaglandin E2 [extracellular] ⇌ GSH [extracellular] + HCO3- [extracellular] + prostaglandin E2 [cytosol] | several | - | SLCO1A2 and SLCO1B3 | 11076394, 11076396, 14579113
transport of GSH and leukotriene C4 (cytosol to extracellular) | GSH [cytosol] + HCO3- [cytosol] + leukotriene C4 [extracellular] ⇌ GSH [extracellular] + HCO3- [extracellular] + leukotriene C4 [cytosol] | several | - | SLCO1B1 | 11076394, 11076396, 14579113
transport of bilirubin-bisglucuronoside and GSH (cytosol to extracellular) | bilirubin-bisglucuronoside [extracellular] + GSH [cytosol] + HCO3- [cytosol] ⇌ bilirubin-bisglucuronoside [cytosol] + GSH [extracellular] + HCO3- [extracellular] | several | - | SLCO1B1 | 11076394, 11076396, 14579113
Glucuronidated Compound Transport | bilirubin-bisglucuronoside [cytosol] ⇌ bilirubin-bisglucuronoside [endoplasmic reticulum] | several | - | - | -
transport of bilirubin-bisglucuronoside (extracellular to endoplasmic reticulum) | ATP [endoplasmic reticulum] + bilirubin-bisglucuronoside [endoplasmic reticulum] + H2O [endoplasmic reticulum] → ADP [endoplasmic reticulum] + bilirubin-bisglucuronoside [extracellular] + H+ [endoplasmic reticulum] + Pi [endoplasmic reticulum] | several | - | ABCC2 or ABCC1 or ABCC3 | 16983557, 16847695
transport of bilirubin-bisglucuronoside (cytosol to extracellular) | bilirubin-bisglucuronoside [extracellular] + glutathionyl-leukotriene C4 [cytosol] + HCO3- [cytosol] ⇌ bilirubin-bisglucuronoside [cytosol] + glutathionyl-leukotriene C4 [extracellular] + HCO3- [extracellular] | several | - | SLCO1B1 | 14579113, 11076396
transport of bilirubin-bisglucuronoside (cytosol to extracellular) | bilirubin-bisglucuronoside [extracellular] + HCO3- [cytosol] + S-glutathionyl-2-4-dinitrobenzene [cytosol] ⇌ bilirubin-bisglucuronoside [cytosol] + HCO3- [extracellular] + S-glutathionyl-2-4-dinitrobenzene [extracellular] | several | - | SLCO1B1 | 14579113, 11076396
transport of bilirubin-bisglucuronoside (cytosol to extracellular) | bilirubin-bisglucuronoside [extracellular] + HCO3- [cytosol] + S-glutathionyl-ethacrynic acid [cytosol] ⇌ bilirubin-bisglucuronoside [cytosol] + HCO3- [extracellular] + S-glutathionyl-ethacrynic acid [extracellular] | several | - | SLCO1B1 | 14579113, 11076396
transport of bilirubin-bisglucuronoside (cytosol to extracellular) | bilirubin-bisglucuronoside [cytosol] ⇌ bilirubin-bisglucuronoside [extracellular] | several | - | SLC22A10 | 12883891, 12856180, 11023036, 1554704, 18021224, 4553030, 793184, 8725559, 8781017, 12739169
transport of bilirubin-bisglucuronoside (cytosol to extracellular) | bilirubin-bisglucuronoside [extracellular] + HCO3- [cytosol] → bilirubin-bisglucuronoside [cytosol] + HCO3- [extracellular] | several | - | SLCO1B1 | -
transport of lithocholate (cytosol to extracellular) | HCO3- [cytosol] + lithocholate [extracellular] + S-glutathionyl-2-4-dinitrobenzene [cytosol] ⇌ HCO3- [extracellular] + lithocholate [cytosol] + S-glutathionyl-2-4-dinitrobenzene [extracellular] | several | - | SLCO1A2 and SLCO1B3 | 11076394, 11076396, 14579113
transport of lithocholate (cytosol to extracellular) | HCO3- [cytosol] + lithocholate [extracellular] + S-glutathionyl-ethacrynic acid [cytosol] ⇌ HCO3- [extracellular] + lithocholate [cytosol] + S-glutathionyl-ethacrynic acid [extracellular] | several | - | SLCO1A2 and SLCO1B3 | 11076394, 11076396, 14579113
transport of S-glutathionyl-2-4-dinitrobenzene (cytosol to extracellular) | HCO3- [cytosol] + S-glutathionyl-2-4-dinitrobenzene [cytosol] + taurolithocholate [extracellular] ⇌ HCO3- [extracellular] + S-glutathionyl-2-4-dinitrobenzene [extracellular] + taurolithocholate [cytosol] | several | - | SLCO1A2 and SLCO1B3 | 11076394, 11076396, 14579113
transport of S-glutathionyl-ethacrynic acid (cytosol to extracellular) | HCO3- [cytosol] + S-glutathionyl-ethacrynic acid [cytosol] + taurolithocholate [extracellular] ⇌ HCO3- [extracellular] + S-glutathionyl-ethacrynic acid [extracellular] + taurolithocholate [cytosol] | several | - | SLCO1A2 and SLCO1B3 | 11076394, 11076396, 14579113
transport of glycolithocholate (cytosol to extracellular) | glycolithocholate [extracellular] + HCO3- [cytosol] + S-glutathionyl-2-4-dinitrobenzene [cytosol] ⇌ glycolithocholate [cytosol] + HCO3- [extracellular] + S-glutathionyl-2-4-dinitrobenzene [extracellular] | several | - | SLCO1A2 and SLCO1B3 | 11076394, 11076396, 14579113
transport of glycolithocholate (cytosol to extracellular) | glycolithocholate [extracellular] + HCO3- [cytosol] + S-glutathionyl-ethacrynic acid [cytosol] ⇌ glycolithocholate [cytosol] + HCO3- [extracellular] + S-glutathionyl-ethacrynic acid [extracellular] | several | - | SLCO1A2 and SLCO1B3 | 11076394, 11076396, 14579113
transport of S-glutathionyl-2-4-dinitrobenzene (cytosol to extracellular) | HCO3- [cytosol] + S-glutathionyl-2-4-dinitrobenzene [cytosol] + ursodeoxycholate [extracellular] ⇌ HCO3- [extracellular] + S-glutathionyl-2-4-dinitrobenzene [extracellular] + ursodeoxycholate [cytosol] | several | - | SLCO1A2 and SLCO1B3 | 11076394, 11076396, 14579113
transport of S-glutathionyl-ethacrynic acid (cytosol to extracellular) | HCO3- [cytosol] + S-glutathionyl-ethacrynic acid [cytosol] + ursodeoxycholate [extracellular] ⇌ HCO3- [extracellular] + S-glutathionyl-ethacrynic acid [extracellular] + ursodeoxycholate [cytosol] | several | - | SLCO1A2 and SLCO1B3 | 11076394, 11076396, 14579113
transport of S-glutathionyl-2-4-dinitrobenzene (cytosol to extracellular) | HCO3- [cytosol] + S-glutathionyl-2-4-dinitrobenzene [cytosol] + tauroursodeoxycholate [extracellular] ⇌ HCO3- [extracellular] + S-glutathionyl-2-4-dinitrobenzene [extracellular] + tauroursodeoxycholate [cytosol] | several | - | SLCO1A2 and SLCO1B3 | 11076394, 11076396, 14579113
transport of S-glutathionyl-ethacrynic acid (cytosol to extracellular) | HCO3- [cytosol] + S-glutathionyl-ethacrynic acid [cytosol] + tauroursodeoxycholate [extracellular] ⇌ HCO3- [extracellular] + S-glutathionyl-ethacrynic acid [extracellular] + tauroursodeoxycholate [cytosol] | several | - | SLCO1A2 and SLCO1B3 | 11076394, 11076396, 14579113
transport of S-glutathionyl-2-4-dinitrobenzene (cytosol to extracellular) | HCO3- [cytosol] + S-glutathionyl-2-4-dinitrobenzene [cytosol] + sulfoglycolithocholate [extracellular] ⇌ HCO3- [extracellular] + S-glutathionyl-2-4-dinitrobenzene [extracellular] + sulfoglycolithocholate [cytosol] | several | - | SLCO1A2 and SLCO1B3 | 11076394, 11076396, 14579113
transport of S-glutathionyl-ethacrynic acid (cytosol to extracellular) | HCO3- [cytosol] + S-glutathionyl-ethacrynic acid [cytosol] + sulfoglycolithocholate [extracellular] ⇌ HCO3- [extracellular] + S-glutathionyl-ethacrynic acid [extracellular] + sulfoglycolithocholate [cytosol] | several | - | SLCO1A2 and SLCO1B3 | 11076394, 11076396, 14579113
transport of S-glutathionyl-2-4-dinitrobenzene (cytosol to extracellular) | HCO3- [cytosol] + S-glutathionyl-2-4-dinitrobenzene [cytosol] + sulfotaurolithocholate [extracellular] ⇌ HCO3- [extracellular] + S-glutathionyl-2-4-dinitrobenzene [extracellular] + sulfotaurolithocholate [cytosol] | several | - | SLCO1A2 and SLCO1B3 | 11076394, 11076396, 14579113